Intracellular source/sink in Pseudomonas putida KT2440
Subsystem of m9-EX_fer_e:2.91Context_Model (extrevaro/e-merlin), a genome-scale metabolic model of Pseudomonas putida KT2440. It holds 1 reaction.
The model file names no subsystems; reactions are grouped by the subsystem or pathway that their identifiers have in BiGG, VMH, KEGG or MetaCyc, so a group may be only a fragment of its pathway.

Boundary reactions, cytosol, enters the system: Peptide pqqA from Pseudomonas putida MWTKPAYTDLRIGFEVTMYFANR.